One subsystem of Path2Models BMID000000140840, a genome-scale metabolic model of Helicobacter pylori (strain G27): 3 reactions and 2 genes.
The model assigns no subsystems; reactions are grouped by the KEGG pathway of their KEGG reaction, so a group may be only a fragment of its pathway. Arrows are two-way because the pipeline did not curate directions.

1. L-Valine:2-oxoglutarate aminotransferase, EC 2.6.1.42, 2.6.1.6
   3-methyl-2-oxobutanoate + L-glutamate <-> L-valine zwitterion + 2-oxoglutarate  (intracellular)
   Genes: HPG27_1391 or MetaCyc_GC38_1433_MONOMER

2. L-Isoleucine:2-oxoglutarate aminotransferase, EC 2.6.1.42, 2.6.1.67
   2-oxoglutarate + L-isoleucine zwitterion <-> (S)-3-methyl-2-oxovalerate + L-glutamate  (intracellular)
   Genes: HPG27_1391 or MetaCyc_GC38_1433_MONOMER

3. L-Leucine:2-oxoglutarate aminotransferase, EC 2.6.1.42, 2.6.1.6, 2.6.1.67
   4-methyl-2-oxopentanoate + L-glutamate <-> L-leucine zwitterion + 2-oxoglutarate  (intracellular)
   Genes: HPG27_1391 or MetaCyc_GC38_1433_MONOMER

Subsystem: Glucosinolate biosynthesis